. (ModelSEED/MicrobiomeNotebooks): D-Glutamine and D-glutamate metabolism
Organism: Blautia hansenii DSM 20583
3 reactions and 3 genes.
The model file names no subsystems; reactions are grouped by the subsystem or pathway that their identifiers have in BiGG, VMH, KEGG or MetaCyc, so a group may be only a fragment of its pathway.

- ATP + L-Alanine + UDP-MurNAc -> ADP + Phosphate + H+ + UDP-N-acetylmuramoyl-L-alanine in the cytosol. UDP-N-acetylmuramate:L-alanine ligase (ADP-forming) (EC 6.3.2.8), encoded by KPMKPI_14220.
- ATP + D-Glutamate + UDP-N-acetylmuramoyl-L-alanine -> ADP + Phosphate + H+ + UDP-N-acetylmuramoyl-L-alanyl-D-glutamate in the cytosol. UDP-N-acetylmuramoyl-L-alanine:D-glutamate ligase(ADP-forming) (EC 6.3.2.9), encoded by KPMKPI_05240.
- L-Glutamate <-> D-Glutamate in the cytosol. glutamate racemase (EC 5.1.1.3), encoded by KPMKPI_01730.

Genes: KPMKPI_14220, KPMKPI_05240, KPMKPI_01730